One subsystem of Path2Models BMID000000140945, a genome-scale metabolic model of Streptococcus pyogenes M1 GAS: 2 reactions and 1 gene.
The model assigns no subsystems; reactions are grouped by the KEGG pathway of their KEGG reaction, so a group may be only a fragment of its pathway. Arrows are two-way because the pipeline did not curate directions.

- H(+) + NADH(2-) + acetyl-CoA(4-) <-> CoA + acetaldehyde + NAD(+) in the intracellular. acetaldehyde:NAD+ oxidoreductase (CoA-acetylating) (EC 1.2.1.10), no gene assigned.
- (3E)-2-oxohex-3-enedioate <-> (3E)-2-oxohex-3-enedioate in the intracellular. R03966 (EC 5.3.2.-, 5.3.2.6), encoded by SPy_1139.

Subsystem: Dioxin degradation